Cardiolipin Biosynthesis CL(10:0/a-13:0/i-20:0/22:0) (SMP0179567)

Organism: Homo sapiens
Category: Metabolite Pathway / Metabolic

Summary
Cardiolipin (CL) is an important component of the inner mitochondrial membrane where it constitutes about 20% of the total lipid composition. It is essential for the optimal function of numerous enzymes that are involved in mitochondrial energy metabolism (Wikipedia). Cardiolipin biosynthesis occurs mainly in the mitochondria, but there also exists an alternative synthesis route for CDP-diacylglycerol that takes place in the endoplasmic reticulum. This second route may supplement this pathway. All membrane-localized enzymes are coloured dark green in the image. First, dihydroxyacetone phosphate (or glycerone phosphate) from glycolysis is used by the cytosolic enzyme glycerol-3-phosphate dehydrogenase [NAD(+)] to synthesize sn-glycerol 3-phosphate. Second, the mitochondrial outer membrane enzyme glycerol-3-phosphate acyltransferase esterifies an acyl-group to the sn-1 position of sn-glycerol 3-phosphate to form 1-acyl-sn-glycerol 3-phosphate (lysophosphatidic acid or LPA). Third, the enzyme 1-acyl-sn-glycerol-3-phosphate acyltransferase converts LPA into phosphatidic acid (PA or 1,2-diacyl-sn-glycerol 3-phosphate) by esterifying an acyl-group to the sn-2 position of the glycerol backbone. PA is then transferred to the inner mitochondrial membrane to continue cardiolipin synthesis. Fourth, magnesium-dependent phosphatidate cytidylyltransferase catalyzes the conversion of PA into CDP-diacylglycerol. Fifth, CDP-diacylglycerol--glycerol-3-phosphate 3-phosphatidyltransferase synthesizes phosphatidylglycerophosphate (PGP). Sixth, phosphatidylglycerophosphatase and protein-tyrosine phosphatase dephosphorylates PGP to form phosphatidylglycerol (PG). Last, cardiolipin synthase catalyzes the synthesis of cardiolipin by transferring a phosphatidyl group from a second CDP-diacylglycerol to PG. It requires a divalent metal cation cofactor.

References
PMID 16678169, PMID 21173190, PMID 22409430, PMID 18238778, PMID 16460752, PMID 24549054, PMID 7772607, PMID 14702039, PMID 17974005